AGORA 1.03 Eubacterium eligens ATCC 27750: Glutamate metabolism
Organism: Eubacterium eligens ATCC 27750
7 reactions and 11 genes.

1. glutamate racemase (GLUR), EC 5.1.1.3
   D-Glutamate ⇌ L-glutamate(1-)  (cytosol)
   Genes: 515620.4.peg.1208

2. Glutamine Synthetase (GLNS), EC 6.3.1.2
   ATP + L-glutamate(1-) + Ammonium → ADP + L-glutamine + H+ + phosphate  (cytosol)
   Genes: 515620.4.peg.1720 or 515620.4.peg.394

3. glutaminase (GLUN), EC 1.4.1.13, 1.4.7.1, 3.5.1.2
   L-glutamine + H2O → L-glutamate(1-) + Ammonium  (cytosol)
   Genes: g.1895.peg.857

4. Glutamate Decarboxylase (GLUDC), EC 4.1.1.15
   L-glutamate(1-) + H+ → 4-Aminobutanoate + CO2  (cytosol)
   Genes: g.1895.peg.436

5. glutamate dehydrogenase (NADP) (GLUDy), EC 1.4.1.13, 1.4.1.3, 1.4.1.4
   L-glutamate(1-) + H2O + NADP+ ⇌ 2-Oxoglutarate + H+ + NADPH + Ammonium  (cytosol)
   Genes: 515620.4.peg.1517

6. L-Glutamate:NADP+ oxidoreductase (transaminating) (GLUOX)
   2 L-glutamate(1-) + NADP+ ⇌ 2-Oxoglutarate + L-glutamine + H+ + NADPH  (cytosol)
   Genes: (g.1895.peg.69 or g.1895.peg.220) and g.1895.peg.843

7. glutamate synthase (NADPH) (GLUSy), EC 1.4.1.13
   2-Oxoglutarate + L-glutamine + H+ + NADPH → 2 L-glutamate(1-) + NADP+  (cytosol)
   Genes: 515620.4.peg.1331 or 515620.4.peg.1332